One subsystem of bin_143 (David-Lee86/min-com-choc), a genome-scale metabolic model of an organism or community that the file does not name: 4 reactions and 1 gene.

1. D-mannonate dehydrogenase
   D-fructuronate + NADH + H+ => D-mannonate + NAD+  (cytosol)
   Genes: bin_143_contig2_221574_223199_+

2. D-mannonate hydro-lyase
   D-mannonate => H2O + 2-dehydro-3-deoxy-D-gluconate  (cytosol)

3. ATP:2-dehydro-3-deoxy-D-gluconate 6-phosphotransferase
   2-dehydro-3-deoxy-D-gluconate + ATP => H+ + 2-dehydro-3-deoxy-D-gluconate 6-phosphate + ADP  (cytosol)

4. 2-dehydro-3-deoxy-D-gluconate-6-phosphate
   2-dehydro-3-deoxy-D-gluconate 6-phosphate => D-glyceraldehyde 3-phosphate + pyruvate  (cytosol)

Subsystem: D-fructuronate degradation